One subsystem of Path2Models BMID000000142536, a genome-scale metabolic model of Corynebacterium pseudotuberculosis (strain C231): 1 reaction and 1 gene.
The model assigns no subsystems; reactions are grouped by the KEGG pathway of their KEGG reaction, so a group may be only a fragment of its pathway. Arrows are two-way because the pipeline did not curate directions.

1. R05146, EC 2.3.1.-
   (KDO)2-(lauroyl)-lipid IVA + holo-[acyl-carrier protein] <-> a dodecanoyl-[acp] + (KDO)2-lipid IVA  (intracellular)
   Genes: CpC231_1182

Subsystem: Lipopolysaccharide biosynthesis